One subsystem of AGORA2 Enterococcus faecium E2883, a genome-scale metabolic model of Enterococcus faecium E2883, version 2.01: 57 reactions and 26 genes.

1. CDP-glycerol polyglycerophosphate glycerophosphotransferase
   N-Acetyl-beta-D-mannosaminyl-1,4-N-acetyl-D- glucosaminyldiphosphoundecaprenol + 45 CDPglycerol <-> 45 CMP + 45 proton + Prenol-45n teichoic acid  (cytosol)

2. D-alanine-polyphosphoribitol ligase
   45 D-alanine + 45 ATP + Prenol-45n teichoic acid -> 45 AMP + 45 Water + 45 Diphosphate + Prenol-45n teichoic acid-alanine substituted  (cytosol)
   Genes: OKK_RS07875 and (OKK_RS07860 or OKK_RS07855) and OKK_RS07870 and OKK_RS07865

3. Teichoic acid D-alanine substituted export
   Peptidoglycan polymer (n-1 subunits) + Prenol-45n teichoic acid-alanine substituted <-> glycerol teichoic acid (n=45), linked, D-ala substituted + Undecaprenyl phosphate  (cytosol)
   Genes: (OKK_RS15140 or OKK_RS08570) and OKK_RS08565

4. UDP-N-acetylglucosamine:undecaprenylphosphate N-acetylglucosamine -1-phosphate transferase, EC 2.7.8.33
   UDP-N-acetyl-alpha-D-glucosamine(2-) + Undecaprenyl phosphate -> UMP + Undecaprenyl diphospho N-acetyl-glucosamine  (cytosol)
   Genes: OKK_RS08515

5. Minor teichoic acid synthesis (n=30)
   Water + 30 UDP-N-acetyl-D-galactosamine(2-) + 30 UDPglucose <-> minor teichoic acid (acetylgalactosamine glucose phosphate, n=30) + 30 UDP + 30 UMP  (cytosol)

6. phospho-N-acetylmuramoyl-pentapeptide-transferase (gamma-glutamate), EC 2.7.8.13
   UDP-N-acetylmuramoyl-L-alanyl-gamma-D-glutamyl-L-lysyl-D-alanyl-D-alanine + Undecaprenyl phosphate -> Undecaprenyl-diphospho-N-acetylmuramoyl-L-alanyl-gamma-D-glutamyl-L-lysyl-D-alanyl-D-alanine + UMP  (cytosol)
   Genes: OKK_RS08065

7. UDP-N-acetylglucosamine-N-acetylmuramyl-(pentapeptide)pyrophosphoryl-undecaprenol N-acetylglucosamine transferase, EC 2.4.1.227
   Undecaprenyl-diphospho-N-acetylmuramoyl-L-alanyl-gamma-D-glutamyl-L-lysyl-D-alanyl-D-alanine + UDP-N-acetyl-alpha-D-glucosamine(2-) -> proton + Undecaprenyl-diphospho-N-acetylmuramoyl-(N-acetylglucosamine)-L-alanyl-gamma-D-glutamyl-L-lysyl-D-alanyl-D-alanine + UDP  (cytosol)
   Genes: OKK_RS08075

8. glutamine synthetase (uaaGgla), EC 6.3.1.2
   ATP + Ammonium + Undecaprenyl-diphospho-N-acetylmuramoyl-(N-acetylglucosamine)-L-alanyl-gamma-D-glutamyl-L-lysyl-D-alanyl-D-alanine -> ADP + proton + hydrogenphosphate + Undecaprenyl-diphospho-N-acetylmuramoyl-(N-acetylglucosamine)-L-alanyl-D-isoglutaminyl-L-lysyl-D-alanyl-D-alanine  (cytosol)
   Genes: OKK_RS07695

9. phospho-N-acetylmuramoyl-pentapeptide-transferase (meso-2,6-diaminopimelate), EC 2.7.8.13
   Undecaprenyl phosphate + UDP-N-acetylmuramoyl-L-alanyl-D-glutamyl-meso-2,6-diaminopimeloyl-D-alanyl-D-alanine -> Undecaprenyl-diphospho-N-acetylmuramoyl-L-alanyl-D-glutamyl-meso-2,6-diaminopimeloyl-D-alanyl-D-alanine + UMP  (cytosol)
   Genes: OKK_RS08065

10. UDP-N-acetylglucosamine-N-acetylmuramyl-(pentapeptide)pyrophosphoryl-undecaprenol N-acetylglucosamine transferase, EC 2.4.1.227
   UDP-N-acetyl-alpha-D-glucosamine(2-) + Undecaprenyl-diphospho-N-acetylmuramoyl-L-alanyl-D-glutamyl-meso-2,6-diaminopimeloyl-D-alanyl-D-alanine -> proton + Undecaprenyl-diphospho-N-acetylmuramoyl-(N-acetylglucosamine)-L-ala-D-glu-meso-2,6-diaminopimeloyl-D-ala-D-ala + UDP  (cytosol)
   Genes: OKK_RS08075

11. glutamine synthetase (uaagmda), EC 6.3.1.2
   ATP + Ammonium + Undecaprenyl-diphospho-N-acetylmuramoyl-(N-acetylglucosamine)-L-ala-D-glu-meso-2,6-diaminopimeloyl-D-ala-D-ala -> ADP + proton + hydrogenphosphate + Undecaprenyl-diphospho-N-acetylmuramoyl-(N-acetylglucosamine)-L-alanyl-D-glutaminyl-meso-2,6-diaminopimeloyl-D-alanyl-D-alanine  (cytosol)
   Genes: OKK_RS07695

12. Peptidoglycan subunit synthesis
   Peptidoglycan polymer (n-1 subunits) + proton + Undecaprenyl-diphospho-N-acetylmuramoyl-(N-acetylglucosamine)-L-ala-D-glu-meso-2,6-diaminopimeloyl-D-ala-D-ala -> Peptidoglycan polymer (n subunits) + Carbon dioxide + Undecaprenyl diphosphate  (cytosol)
   Genes: OKK_RS13400 or OKK_RS10645 or OKK_RS14700

13. undecaprenyl-diphosphatase, EC 3.6.1.27
   Water + Undecaprenyl diphosphate -> proton + hydrogenphosphate + Undecaprenyl phosphate  (cytosol)
   Genes: OKK_RS10290

14. Teichoic acid glucose substituted export
   Peptidoglycan polymer (n-1 subunits) + Prenol-45n teichoic acid-glucose substituted <-> glycerol teichoic acid (n=45), linked, glucose substituted + Undecaprenyl phosphate  (cytosol)
   Genes: (OKK_RS08570 or OKK_RS15140) and OKK_RS08565

15. Teichoic acid unsubstituted export
   Peptidoglycan polymer (n-1 subunits) + Prenol-45n teichoic acid <-> glycerol teichoic acid (n=45), linked, unsubstituted + Undecaprenyl phosphate  (cytosol)
   Genes: OKK_RS08565 and (OKK_RS15140 or OKK_RS08570)

16. Polyglycerol-phosphate alpha-glucosyltransferase
   Prenol-45n teichoic acid + 45 UDPglucose <-> 45 proton + Prenol-45n teichoic acid-glucose substituted + 45 UDP  (cytosol)

17. glucosamine-1-phosphate N-acetyltransferase, EC 2.3.1.157
   Acetyl-CoA + D-Glucosamine 1-phosphate -> N-Acetyl-D-glucosamine 1-phosphate + Coenzyme A + proton  (cytosol)
   Genes: 1138922.3.2629_5_4.peg

18. glutamine synthetase (uaaAgld), EC 6.3.1.2
   ATP + Ammonium + Undecaprenyl-diphospho-N-acetylmuramoyl-(N-acetylglucosamine)-L-alanyl-D-glutamyl-L-lysyl-D-alanyl-D-alanine -> ADP + proton + hydrogenphosphate + Undecaprenyl-diphospho-N-acetylmuramoyl-(N-acetylglucosamine)-L-alanyl-D-glutaminyl-L-lysyl-D-alanyl-D-alanine  (cytosol)
   Genes: OKK_RS07695

19. Hexadecanoyl(palmitoyl)-glycerol-3-phosphate O-acyltransferase
   Glycerol 3-phosphate + fa6coa,Iso-C16:0 CoA Isohexadecanoyl-CoA <-> 1-hexadecanoyl-sn-glycerol 3-phosphate + Coenzyme A  (cytosol)
   Genes: OKK_RS09760 and OKK_RS17085

20. isoheptadecanoyl-UDP-glucosyltransferase (monoglucosyl)
   1,2-Diisoheptadecanoyl-sn-glycerol + UDPglucose <-> proton + Monoglucosyl-1,2 diisoheptadecanoylglycerol + UDP  (cytosol)

21. isoheptadecanoyl-UDP-glucosyltransferase (diglucosyl)
   Monoglucosyl-1,2 diisoheptadecanoylglycerol + UDPglucose <-> Diglucosyl-1,2 diisoheptadecanoylglycerol + proton + UDP  (cytosol)

22. isoheptadecanoyl-lipoteichoic acid synthesis (n=24), linked, unsubstituted, EC 2.7.8.12
   24 CDPglycerol + Diglucosyl-1,2 diisoheptadecanoylglycerol <-> 24 CMP + 24 proton + Isoheptadecanoyllipoteichoic acid (n=24), linked, unsubstituted  (cytosol)

23. Isoheptadecanoyl-lipoteichoic acid synthesis n=24 linked glucose substituted
   Isoheptadecanoyllipoteichoic acid (n=24), linked, unsubstituted + 24 UDPglucose <-> 24 proton + Isoheptadecanoyllipoteichoic acid (n=24), linked, glucose substituted + 24 UDP  (cytosol)

24. Isoheptadecanoyl-lipoteichoic acid synthesis n=24 unlinked D-alanine substituted
   24 D-alanine + 24 ATP + Isoheptadecanoyllipoteichoic acid (n=24), linked, unsubstituted -> 24 AMP + 24 Water + Isoheptadecanoyllipoteichoic acid (n=24), linked, D-alanine substituted + 24 Diphosphate  (cytosol)
   Genes: OKK_RS07875

25. isoheptadecanoyl-lipoteichoic acid synthesis (n=24), linked, N-acetylglucosamine substituted, EC 2.7.8.-
   Isoheptadecanoyllipoteichoic acid (n=24), linked, unsubstituted + 24 UDP-N-acetyl-alpha-D-glucosamine(2-) <-> 24 proton + Isoheptadecanoyllipoteichoic acid (n=24), linked, N-acetyl-D-glucosamine + 24 UDP  (cytosol)
   Genes: OKK_RS08515

26. phosphoglucosamine mutase, EC 5.4.2.10
   D-Glucosamine 1-phosphate <-> D-Glucosamine 6-phosphate  (cytosol)
   Genes: 1138922.3.1300_3.peg or 1138922.3.171_3.peg

27. Stearoyl-glycerol-3-phosphate O-acyltransferase
   Glycerol 3-phosphate + Stearoyl-CoA (n-C18:0CoA) -> 1-octadecanoyl-sn-glycerol 3-phosphate + Coenzyme A  (cytosol)
   Genes: OKK_RS17085 and OKK_RS09760

28. Stearoyl-UDP-glucosyltransferase monoglucosyl
   1,2-Diacyl-sn-glycerol (dioctadecanoyl, n-C18:0) + UDPglucose -> proton + Monoglucosyl-1,2 distearoylglycerol + UDP  (cytosol)

29. Stearoyl-UDP-glucosyltransferase diglucosyl
   Monoglucosyl-1,2 distearoylglycerol + UDPglucose -> Diglucosyl-1,2 distearoylglycerol + proton + UDP  (cytosol)

30. stearoyl-lipoteichoic acid synthesis (n=24), linked, unsubstituted, EC 2.7.8.12
   24 CDPglycerol + Diglucosyl-1,2 distearoylglycerol <-> 24 CMP + 24 proton + Stearoyllipoteichoic acid (n=24), linked, unsubstituted  (cytosol)

31. Stearoyl-lipoteichoic acsd synthesis n=24 linked glucose substituted
   Stearoyllipoteichoic acid (n=24), linked, unsubstituted + 24 UDPglucose <-> 24 proton + Stearoyllipoteichoic acid (n=24), linked, glucose substituted + 24 UDP  (cytosol)

32. Stearoyl-lipoteichoic acid synthesis n=24 unlinked D-alanine substituted
   24 D-alanine + 24 ATP + Stearoyllipoteichoic acid (n=24), linked, unsubstituted -> 24 AMP + 24 Water + 24 Diphosphate + Stearoyllipoteichoic acid (n=24), linked, D-alanine substituted  (cytosol)
   Genes: OKK_RS07875

33. stearoyl-lipoteichoic acid synthesis (n=24), linked, N-acetylglucosamine substituted, EC 2.7.8.-
   Stearoyllipoteichoic acid (n=24), linked, unsubstituted + 24 UDP-N-acetyl-alpha-D-glucosamine(2-) <-> 24 proton + Stearoyllipoteichoic acid (n=24), linked, N-acetyl-D-glucosamine + 24 UDP  (cytosol)
   Genes: OKK_RS08515

34. Tetradecanoyl-CoA(myristoyl)-glycerol-3-phosphate O-acyltransferase
   Glycerol 3-phosphate + Tetradecanoyl-CoA (n-C14:0CoA) <-> 1-tetradecanoyl-sn-glycerol 3-phosphate + Coenzyme A  (cytosol)
   Genes: OKK_RS09760 and OKK_RS17085

35. DTDP-4-Dehydrorhamnose 3, 5-Epimerase, EC 5.1.3.13
   dTDP-4-dehydro-6-deoxy-alpha-D-glucose(2-) -> dTDP-4-dehydro-6-deoxy-L-mannose(2-)  (cytosol)
   Genes: OKK_RS08540

36. anteisoheptadecanoyl-lipoteichoic acid synthesis (n=24), linked, unsubstituted, EC 2.7.8.12
   24 CDPglycerol + Diglucosyl-1,2 dianteisoheptadecanoylglycerol <-> Anteisoheptadecanoyllipoteichoic acid (n=24), linked, unsubstituted + 24 CMP + 24 proton  (cytosol)

37. Anteisoheptadecanoyl-lipoteichoic acid synthesis n=24 linked glucose substituted
   Anteisoheptadecanoyllipoteichoic acid (n=24), linked, unsubstituted + 24 UDPglucose <-> Anteisoheptadecanoyllipoteichoic acid (n=24), linked, glucose substituted + 24 proton + 24 UDP  (cytosol)

38. Anteisoheptadecanoyl-lipoteichoic acid synthesis n=24 unlinked D-alanine substituted
   Anteisoheptadecanoyllipoteichoic acid (n=24), linked, unsubstituted + 24 D-alanine + 24 ATP -> Anteisoheptadecanoyllipoteichoic acid (n=24), linked, D-alanine substituted + 24 AMP + 24 Water + 24 Diphosphate  (cytosol)
   Genes: OKK_RS07875

39. anteisoheptadecanoyl-lipoteichoic acid synthesis (n=24), linked, N-acetylglucosamine substituted, EC 2.7.8.-
   Anteisoheptadecanoyllipoteichoic acid (n=24), linked, unsubstituted + 24 UDP-N-acetyl-alpha-D-glucosamine(2-) <-> Anteisoheptadecanoyllipoteichoic acid (n=24), linked, N-acetyl-D-glucosamine + 24 proton + 24 UDP  (cytosol)
   Genes: OKK_RS08515

40. Myristoyl-lipoteichoic acid synthesis n=24 unlinked D-alanine substituted
   24 D-alanine + 24 ATP + Myristoyllipoteichoic acid (n=24), linked, unsubstituted -> 24 AMP + 24 Water + Myristoyllipoteichoic acid (n=24), linked, D-alanine substituted + 24 Diphosphate  (cytosol)
   Genes: OKK_RS07875

41. Palmitoyl-lipoteichoic acid synthesis n=24 unlinked D-alanine substituted
   24 D-alanine + 24 ATP + Palmitoyllipoteichoic acid (n=24), linked, unsubstituted -> 24 AMP + 24 Water + Palmitoyllipoteichoic acid (n=24), linked, D-alanine substituted + 24 Diphosphate  (cytosol)
   Genes: OKK_RS07875

42. Anteisopentadecanoyl-lipoteichoic acid synthesis n=24 unlinked D-alanine substituted
   Anteisopentadecanoyllipoteichoic acid (n=24), linked, unsubstituted + 24 D-alanine + 24 ATP -> Anteisopentadecanoyllipoteichoic acid (n=24), linked, D-alanine substituted + 24 AMP + 24 Water + 24 Diphosphate  (cytosol)
   Genes: OKK_RS07875

43. Isotetradecanoyl-lipoteichoic acid synthesis n=24 unlinked D-alanine substituted
   24 D-alanine + 24 ATP + Isotetradecanoyllipoteichoic acid (n=24), linked, unsubstituted -> 24 AMP + 24 Water + Isotetradecanoyllipoteichoic acid (n=24), linked, D-alanine substituted + 24 Diphosphate  (cytosol)
   Genes: OKK_RS07875

44. Isopentadecanoyl-lipoteichoic acid synthesis n=24 unlinked D-alanine substituted
   24 D-alanine + 24 ATP + Isopentadecanoyllipoteichoic acid (n=24), linked, unsubstituted -> 24 AMP + 24 Water + Isopentadecanoyllipoteichoic acid (n=24), linked, D-alanine substituted + 24 Diphosphate  (cytosol)
   Genes: OKK_RS07875

45. Isohexadecanoyl-lipoteichoic acid synthesis n=24 unlinked D-alanine substituted
   24 D-alanine + 24 ATP + Isohexadecanoyllipoteichoic acid (n=24), linked, unsubstituted -> 24 AMP + 24 Water + Isohexadecanoyllipoteichoic acid (n=24), linked, D-alanine substituted + 24 Diphosphate  (cytosol)
   Genes: OKK_RS07875

46. myristoyl-lipoteichoic acid synthesis (n=24), linked, N-acetylglucosamine substituted, EC 2.7.8.-
   Myristoyllipoteichoic acid (n=24), linked, unsubstituted + 24 UDP-N-acetyl-alpha-D-glucosamine(2-) <-> 24 proton + Myristoyllipoteichoic acid (n=24), linked, N-acetyl-D-glucosamine + 24 UDP  (cytosol)
   Genes: OKK_RS08515

47. palmitoyl-lipoteichoic acid synthesis (n=24), linked, N-acetylglucosamine substituted, EC 2.7.8.-
   Palmitoyllipoteichoic acid (n=24), linked, unsubstituted + 24 UDP-N-acetyl-alpha-D-glucosamine(2-) <-> 24 proton + Palmitoyllipoteichoic acid (n=24), linked, N-acetyl-D-glucosamine + 24 UDP  (cytosol)
   Genes: OKK_RS08515

48. anteisopentadecanoyl-lipoteichoic acid synthesis (n=24), linked, N-acetylglucosamine substituted, EC 2.7.8.-
   Anteisopentadecanoyllipoteichoic acid (n=24), linked, unsubstituted + 24 UDP-N-acetyl-alpha-D-glucosamine(2-) <-> Anteisopentadecanoyllipoteichoic acid (n=24), linked, N-acetyl-D-glucosamine + 24 proton + 24 UDP  (cytosol)
   Genes: OKK_RS08515

49. isotetradecanoyl-lipoteichoic acid synthesis (n=24), linked, N-acetylglucosamine substituted, EC 2.7.8.-
   Isotetradecanoyllipoteichoic acid (n=24), linked, unsubstituted + 24 UDP-N-acetyl-alpha-D-glucosamine(2-) <-> 24 proton + Isotetradecanoyllipoteichoic acid (n=24), linked, N-acetyl-D-glucosamine + 24 UDP  (cytosol)
   Genes: OKK_RS08515

50. isopentadecanoyl-lipoteichoic acid synthesis (n=24), linked, N-acetylglucosamine substituted, EC 2.7.8.-
   Isopentadecanoyllipoteichoic acid (n=24), linked, unsubstituted + 24 UDP-N-acetyl-alpha-D-glucosamine(2-) <-> 24 proton + Isopentadecanoyllipoteichoic acid (n=24), linked, N-acetyl-D-glucosamine + 24 UDP  (cytosol)
   Genes: OKK_RS08515

51. isohexadecanoyl-lipoteichoic acid synthesis (n=24), linked, N-acetylglucosamine substituted, EC 2.7.8.-
   Isohexadecanoyllipoteichoic acid (n=24), linked, unsubstituted + 24 UDP-N-acetyl-alpha-D-glucosamine(2-) <-> 24 proton + Isohexadecanoyllipoteichoic acid (n=24), linked, N-acetyl-D-glucosamine + 24 UDP  (cytosol)
   Genes: OKK_RS08515

52. UDP-N-acetylenolpyruvoylglucosamine reductase, EC 1.1.1.158
   proton + Nicotinamide adenine dinucleotide phosphate - reduced + UDP-N-acetyl-3-O-(1-carboxyvinyl)-D-glucosamine -> Nicotinamide adenine dinucleotide phosphate + UDP-N-acetylmuramate  (cytosol)
   Genes: OKK_RS07535

53. UDP-N-acetylmuramoyl-L-alanine synthetase, EC 6.3.2.8
   L-alanine + ATP + UDP-N-acetylmuramate -> ADP + proton + hydrogenphosphate + UDP-N-acetylmuramoyl-L-alanine  (cytosol)
   Genes: OKK_RS11745

54. UDP-N-acetylmuramoyl-L-alanyl-D-glutamate synthetase, EC 6.3.2.9
   ATP + D-Glutamate + UDP-N-acetylmuramoyl-L-alanine -> ADP + proton + hydrogenphosphate + UDP-N-acetylmuramoyl-L-alanyl-D-glutamate  (cytosol)
   Genes: OKK_RS08070

55. UDP-N-acetylmuramoyl-L-alanyl-D-glutamyl-meso-2,6-diaminopimelate synthetase, EC 6.3.2.13
   meso-2,6-Diaminoheptanedioate + ATP + UDP-N-acetylmuramoyl-L-alanyl-D-glutamate -> ADP + proton + hydrogenphosphate + UDP-N-acetylmuramoyl-L-alanyl-D-gamma-glutamyl-meso-2,6-diaminopimelate  (cytosol)

56. UDP-N-acetylmuramoyl-L-alanyl-D-glutamyl-meso-2,6-diaminopimeloyl-D-alanyl-D-alanine synthetase, EC 6.3.2.15
   D-Alanyl-D-alanine + ATP + UDP-N-acetylmuramoyl-L-alanyl-D-gamma-glutamyl-meso-2,6-diaminopimelate -> ADP + proton + hydrogenphosphate + UDP-N-acetylmuramoyl-L-alanyl-D-glutamyl-meso-2,6-diaminopimeloyl-D-alanyl-D-alanine  (cytosol)

57. Undecaprenyl diphosphate synthase, EC 2.5.1.31
   Farnesyl diphosphate + 8 Isopentenyl diphosphate -> 8 Diphosphate + Undecaprenyl diphosphate  (cytosol)
   Genes: OKK_RS12310

Subsystem: Cell wall biosynthesis